One subsystem of Path2Models BMID000000142822, a genome-scale metabolic model of Chlamydia trachomatis serovar A (strain A2497): 1 reaction and 2 genes.
The model assigns no subsystems; reactions are grouped by the KEGG pathway of their KEGG reaction, so a group may be only a fragment of its pathway. Arrows are two-way because the pipeline did not curate directions.

1. (1S,2R)-1-C-(indol-3-yl)glycerol 3-phosphate D-glyceraldehyde-3-phosphate-lyase, EC 4.1.2.8, 4.2.1.20
   indole + D-glyceraldehyde 3-phosphate <=> (1S,2R)-1-C-(indol-3-yl)glycerol 3-phosphate(2-)  (intracellular)
   Genes: CTO_0186 or MetaCyc_GJU4_176_MONOMER

Genes: CTO_0186, MetaCyc_GJU4_176_MONOMER

Subsystem: Benzoxazinoid biosynthesis